Thiamine metabolism in an organism or community that the file does not name
Subsystem of 1496.2126.PATRIC.KEGGprot.bhi (csbl/cdifficile_diet_interactions), a genome-scale metabolic model of an organism or community that the file does not name. It holds 9 reactions and 16 genes.
The model file names no subsystems; reactions are grouped by the subsystem or pathway that their identifiers have in BiGG, VMH, KEGG or MetaCyc, so a group may be only a fragment of its pathway.
Gene identifiers with a prefix, such as cdf:CD630_12070, appear to be sequence matches in KEGG and can belong to other species.

reaction | equation | compartment | EC | gene rule | PMID
1-Deoxy-D-Xylulose-5-Phosphate Synthase | Pyruvate + H+ + Glyceraldehyde3-phosphate => 1-deoxy-D-xylulose5-phosphate + CO2 | cytosol | 2.2.1.7 | cdf:CD630_12070 | -
2-(2-carboxy-4-methylthiazol-5-yl)ethyl phosphate isomerase | (2R,5Z)-4-methyl-5-[2-(phosphonatooxy)ethylidene]-2,5-dihydro-1,3-thiazole-2-carboxylate => 2-(2-Carboxy-4-methylthiazol-5-yl)ethyl phosphate | cytosol | 5.3.99.10 | bthi:BTK_04255 | -
Hydroxymethylpyrimidine Kinase (Phosphorylating) | Toxopyrimidine + ATP <=> ADP + H+ + 4-Amino-5-phosphomethyl-2-methylpyrimidine | cytosol | 2.7.1.49 | cdf:CD630_15990 | -
Hydroxymethylpyrimidine Phosphokinase | 4-Amino-5-phosphomethyl-2-methylpyrimidine + ATP <=> 4-Amino-2-methyl-5-diphosphomethylpyrimidine + ADP | cytosol | 2.7.4.7 | cdf:CD630_15990 | -
Tmp-Ppase | H+ + 4-Methyl-5--2-phosphoethyl-thiazole + 4-Amino-2-methyl-5-diphosphomethylpyrimidine <=> PPi + Thiamine phosphate | cytosol | 2.5.1.3 | cdf:CD630_17060 or cdf:CD630_16010 or pbj:VN24_01925 | -
Rxnqt-4191.D | Thiamine phosphate + H2O => Thiamin + Phosphate + H+ | cytosol | 3.1.3.-, 3.1.3.100, 3.1.3.2 | pdc:CDIF630_03668 or llm:llmg_1854 or cdf:CD630_25760 or psuu:Psuf_007680 or ddh:Desde_2778 | -
Thiamine Pyrophosphokinase | ATP + Thiamin <=> AMP + TPP + H+ | cytosol | 2.7.6.2 | jpo:G7058_02120 or cdf:CD630_25740 | -
Thiamin Diphosphate Phosphohydrolase | TPP + H2O <=> Phosphate + H+ + Thiamine phosphate | cytosol | 3.6.1.15 | pdc:CDIF630_03668 or cdf:CD630_25760 or psuu:Psuf_007680 or ddh:Desde_2778 | -
Hydroxyethylthiazole Kinase | 4-Methyl-5--2-hydroxyethyl-thiazole + ATP <=> 4-Methyl-5--2-phosphoethyl-thiazole + ADP + H+ | cytosol | 2.7.1.50 | cdf:CD630_16000 or bmet:BMMGA3_07545 or beo:BEH_07000 | -

Genes: cdf:CD630_12070, bthi:BTK_04255, pdc:CDIF630_03668, llm:llmg_1854, cdf:CD630_25760, psuu:Psuf_007680, ddh:Desde_2778, cdf:CD630_15990, cdf:CD630_16000, bmet:BMMGA3_07545, beo:BEH_07000, cdf:CD630_17060, cdf:CD630_16010, pbj:VN24_01925, jpo:G7058_02120, cdf:CD630_25740